blankName (saracardoso/Metabolic_Models): Glycosylphosphatidylinositol (GPI)-anchor biosynthesis
Organism: Homo sapiens
29 reactions and 25 genes.

1. MAR08379, EC 2.4.1.198
   PI pool + UDP-N-acetylglucosamine => H+ + N-acetyl-D-glucosaminylphosphatidylinositol + UDP  (cytosol)
   Genes: (PIGQ and PIGH and PIGC and PIGA) or HERC3 or PYURF or PIGP or PIGY
   KEGG R05916; MetaNetX MNXR102820

2. MAR08380, EC 3.5.1.89
   H2O + N-acetyl-D-glucosaminylphosphatidylinositol => 6-(alpha-D-glucosaminyl)-1-phosphatidyl-1D-myo-inositol + acetate  (cytosol)
   Genes: PIGL
   KEGG R05917; MetaNetX MNXR95257

3. MAR08381, EC 2.3.-.-
   6-(alpha-D-glucosaminyl)-1-phosphatidyl-1D-myo-inositol + palmitoyl-CoA => CoA + glucosaminyl-acylphosphatidylinositol  (cytosol)
   Genes: PIGW
   KEGG R05918; MetaNetX MNXR100415

4. MAR07185, EC 2.4.1.198
   PI pool + UDP-N-acetylglucosamine => H+ + N-acetyl-D-glucosaminylphosphatidylinositol + UDP  (endoplasmic reticulum)
   Genes: (PIGQ and PIGH and PIGC and PIGA) or HERC3 or PYURF or PIGP or PIGY
   KEGG R05916; MetaNetX MNXR109940

5. MAR07186, EC 3.5.1.89
   H2O + N-acetyl-D-glucosaminylphosphatidylinositol => 6-(alpha-D-glucosaminyl)-1-phosphatidyl-1D-myo-inositol + acetate  (endoplasmic reticulum)
   Genes: PIGL
   KEGG R05917; MetaNetX MNXR109941

6. MAR07187, EC 2.3.-.-
   6-(alpha-D-glucosaminyl)-1-phosphatidyl-1D-myo-inositol + palmitoyl-CoA => CoA + glucosaminyl-acylphosphatidylinositol  (endoplasmic reticulum)
   Genes: PIGW
   KEGG R05918; MetaNetX MNXR109942

7. MAR08383, EC 2.4.1.-
   dolichyl-phosphate-D-mannose + glucosaminyl-acylphosphatidylinositol => dolichyl-phosphate + H+ + mgacpail heparan sulfate  (endoplasmic reticulum)
   Genes: PIGM and PIGX
   KEGG R05919; MetaNetX MNXR100422, MNXR109943

8. MAR08384, EC 2.4.1.-
   dolichyl-phosphate-D-mannose + mgacpail heparan sulfate => dolichyl-phosphate + H+ + m2gacpail heparan sulfate  (endoplasmic reticulum)
   Genes: PIGV
   KEGG R05921; MetaNetX MNXR100490, MNXR109945

9. MAR08385, EC 2.4.1.-
   dolichyl-phosphate-D-mannose + m2gacpail heparan sulfate => dolichyl-phosphate + H+ + m3gacpail heparan sulfate  (endoplasmic reticulum)
   Genes: PIGB
   KEGG R05922; MetaNetX MNXR100499, MNXR109946

10. MAR08393
   m3gacpail heparan sulfate + PE-LD pool => 1,2-diacylglycerol-LD-PE pool + em3gacpail heparan sulfate  (endoplasmic reticulum)
   Genes: PIGF or PIGO or PIGG
   KEGG R08107; MetaNetX MNXR100501, MNXR111686

11. MAR08395
   em3gacpail heparan sulfate + PE-LD pool => 1,2-diacylglycerol-LD-PE pool + emem2gacpail heparan sulfate  (endoplasmic reticulum)
   Genes: PIGF or PIGG

12. MAR08399, EC 2.7.-.-
   emem2gacpail heparan sulfate + PE-LD pool => 1,2-diacylglycerol-LD-PE pool + gpi heparan sulfate  (endoplasmic reticulum)
   Genes: PIGN

13. MAR08404
   glycophosphatidylinositol-(GPI)-anchored-protein-precursor + gpi heparan sulfate => gpi_prot heparan sulfate + gpi_sig  (endoplasmic reticulum)
   Genes: PIGS and PIGU and PIGT and PIGK and GPAA1
   MetaNetX MNXR100539

14. MAR08405, EC 3.1.-.-
   gpi_prot heparan sulfate + H2O => dgpi_prot heparan sulfate + H+ + palmitate  (endoplasmic reticulum)
   Genes: PGAP1
   MetaNetX MNXR100419

15. MAR08397, EC 2.7.-.-
   em3gacpail heparan sulfate + PE-LD pool => 1,2-diacylglycerol-LD-PE pool + em2emgacpail heparan sulfate  (endoplasmic reticulum)
   Genes: PIGN

16. MAR08390, EC 2.4.1.-
   dolichyl-phosphate-D-mannose + em2emgacpail heparan sulfate => dolichyl-phosphate + H+ + mem2emgacpail heparan sulfate  (endoplasmic reticulum)
   Genes: PIGZ
   MetaNetX MNXR100530

17. MAR08407
   glycophosphatidylinositol-(GPI)-anchored-protein-precursor + mem2emgacpail heparan sulfate => gpi_sig + mem2emgacpail_prot heparan sulfate  (endoplasmic reticulum)
   Genes: PIGS and PIGU and PIGT and PIGK and GPAA1
   MetaNetX MNXR101316

18. MAR08398
   em2emgacpail heparan sulfate + PE-LD pool => 1,2-diacylglycerol-LD-PE pool + gpi heparan sulfate  (endoplasmic reticulum)
   Genes: PIGF or PIGG
   MetaNetX MNXR100527

19. MAR08402
   em2emgacpail heparan sulfate + glycophosphatidylinositol-(GPI)-anchored-protein-precursor => em2emgacpail_prot heparan sulfate + gpi_sig  (endoplasmic reticulum)
   Genes: PIGS and PIGU and PIGT and PIGK and GPAA1

20. MAR08403, EC 3.1.-.-
   em2emgacpail_prot heparan sulfate + H2O => dem2emgacpail_prot heparan sulfate + H+ + palmitate  (endoplasmic reticulum)
   Genes: PGAP1
   MetaNetX MNXR100417

21. MAR08394, EC 2.7.-.-
   m3gacpail heparan sulfate + PE-LD pool => 1,2-diacylglycerol-LD-PE pool + m2emgacpail heparan sulfate  (endoplasmic reticulum)
   Genes: PIGN
   MetaNetX MNXR100503

22. MAR08389, EC 2.4.1.-
   dolichyl-phosphate-D-mannose + m2emgacpail heparan sulfate => dolichyl-phosphate + H+ + m3emgacpail heparan sulfate  (endoplasmic reticulum)
   Genes: PIGZ
   MetaNetX MNXR100521

23. MAR08401
   m3emgacpail heparan sulfate + PE-LD pool => 1,2-diacylglycerol-LD-PE pool + mem2emgacpail heparan sulfate  (endoplasmic reticulum)
   Genes: PIGF or PIGO or PIGG
   MetaNetX MNXR101318

24. MAR08396
   m2emgacpail heparan sulfate + PE-LD pool => 1,2-diacylglycerol-LD-PE pool + em2emgacpail heparan sulfate  (endoplasmic reticulum)
   Genes: PIGF or PIGO or PIGG
   MetaNetX MNXR100518

25. MAR08406
   glycophosphatidylinositol-(GPI)-anchored-protein-precursor + m3gacpail heparan sulfate => gpi_sig + m3gacpail_prot heparan sulfate  (endoplasmic reticulum)
   Genes: PIGS and PIGU and PIGT and PIGK and GPAA1
   MetaNetX MNXR101312 Closed in the default model.

26. MAR08392, EC 2.7.-.-
   m2gacpail heparan sulfate + PE-LD pool => 1,2-diacylglycerol-LD-PE pool + memgacpail heparan sulfate  (endoplasmic reticulum)
   Genes: PIGN
   KEGG R05920; MetaNetX MNXR100496, MNXR109944

27. MAR08388, EC 2.4.1.-
   dolichyl-phosphate-D-mannose + memgacpail heparan sulfate => dolichyl-phosphate + H+ + m2emgacpail heparan sulfate  (endoplasmic reticulum)
   Genes: PIGB
   MetaNetX MNXR96318

28. MAR08391, EC 2.7.-.-
   mgacpail heparan sulfate + PE-LD pool => 1,2-diacylglycerol-LD-PE pool + emgacpail heparan sulfate  (endoplasmic reticulum)
   Genes: PIGN
   MetaNetX MNXR100486

29. MAR08387, EC 2.4.1.-
   dolichyl-phosphate-D-mannose + emgacpail heparan sulfate => dolichyl-phosphate + H+ + memgacpail heparan sulfate  (endoplasmic reticulum)
   Genes: PIGV
   MetaNetX MNXR100516